Glycerophospholipid metabolism - Mannheimia haemolytica USDA-ARS-USMARC-184
KEGG pathway mhat00564
Organism: Mannheimia haemolytica USDA-ARS-USMARC-184 (Prokaryotes > Bacteria > other Gammaproteobacteria > Mannheimia)
Genes are placed on KEGG's reference pathway by orthology. The organism may not use every step.
Class: Metabolism > Lipid metabolism

[Phosphatidylethanolamine (PE) biosynthesis, PA => PS => PE (module M00093, complete in this genome)]
1. Phosphatidate => CDP-diacylglycerol. CTP + Phosphatidate <=> Diphosphate + CDP-diacylglycerol (R01799, EC 2.7.7.41). Catalysed by phosphatidate cytidylyltransferase: B824_10510.
2. CDP-diacylglycerol => Phosphatidylserine. CDP-diacylglycerol + L-Serine <=> CMP + Phosphatidylserine (R01800, EC 2.7.8.8). Catalysed by CDP-diacylglycerol---serine O-phosphatidyltransferase: pssA (B824_22150).
3. Phosphatidylserine => Phosphatidylethanolamine. Phosphatidylserine <=> Phosphatidylethanolamine + CO2 (R02055, EC 4.1.1.65). Catalysed by phosphatidylserine decarboxylase: psd (B824_15120), psd (B824_4830).

[Further reactions]
1,2-Diacyl-sn-glycerol => Phosphatidate. ATP + 1,2-Diacyl-sn-glycerol <=> ADP + Phosphatidate (R02240, EC 2.7.1.107). Catalysed by diacylglycerol kinase (ATP): B824_12570.
sn-Glycero-3-phosphocholine => sn-Glycerol 3-phosphate + Choline. sn-Glycero-3-phosphocholine + H2O <=> Choline + sn-Glycerol 3-phosphate (R01030, EC 3.1.4.46). Catalysed by glycerophosphoryl diester phosphodiesterase: glpQ (B824_1300), B824_13980.
sn-Glycerol 3-phosphate <=> Glycerone phosphate. sn-Glycerol 3-phosphate + NAD+ <=> Glycerone phosphate + NADH + H+ (R00842, EC 1.1.1.94). Catalysed by glycerol-3-phosphate dehydrogenase (NAD(P)+): gpsA (B824_4700).
1-Acyl-sn-glycerol 3-phosphate => Phosphatidate. Phosphatidate + CoA <=> 1-Acyl-sn-glycerol 3-phosphate + Acyl-CoA (R02241, EC 2.3.1.51). Catalysed by 1-acyl-sn-glycerol-3-phosphate acyltransferase: B824_3020.
sn-Glycerol 3-phosphate <=> Glycerone phosphate. sn-Glycerol 3-phosphate + NADP+ <=> Glycerone phosphate + NADPH + H+ (R00844, EC 1.1.1.94). Catalysed by glycerol-3-phosphate dehydrogenase (NAD(P)+): gpsA.
sn-Glycerol 3-phosphate <=> Glycerone phosphate. sn-Glycerol 3-phosphate + FAD <=> Glycerone phosphate + FADH2 (R00848, EC 1.1.5.3). Catalysed by glycerol-3-phosphate dehydrogenase: B824_1280.
sn-Glycerol 3-phosphate => 1-Acyl-sn-glycerol 3-phosphate. sn-Glycerol 3-phosphate + Acyl-CoA <=> 1-Acyl-sn-glycerol 3-phosphate + CoA (R00851, EC 2.3.1.15). Catalysed by glycerol-3-phosphate O-acyltransferase: plsB (B824_8090).
sn-Glycerol 3-phosphate => 1-Acyl-sn-glycerol 3-phosphate. Acyl phosphate + sn-Glycerol 3-phosphate <=> 1-Acyl-sn-glycerol 3-phosphate + Orthophosphate (R12241, EC 2.3.1.275). Catalysed by acyl phosphate:glycerol-3-phosphate acyltransferase: plsY (B824_17510).
sn-Glycero-3-phosphoethanolamine => Ethanolamine + sn-Glycerol 3-phosphate. sn-Glycero-3-phosphoethanolamine + H2O <=> Ethanolamine + sn-Glycerol 3-phosphate (R01470, EC 3.1.4.46). Catalysed by glycerophosphoryl diester phosphodiesterase: glpQ, B824_13980.
CDP-diacylglycerol => Phosphatidylglycerophosphate. CDP-diacylglycerol + sn-Glycerol 3-phosphate <=> CMP + Phosphatidylglycerophosphate (R01801, EC 2.7.8.5). Catalysed by CDP-diacylglycerol---glycerol-3-phosphate 3-phosphatidyltransferase: pgsA (B824_8210).
Phosphatidylglycerophosphate => Phosphatidylglycerol. Phosphatidylglycerophosphate + H2O <=> Phosphatidylglycerol + Orthophosphate (R02029, EC 3.1.3.27). Catalysed by phosphatidylglycerophosphatase A: B824_18700; phosphatidylglycerophosphatase B: B824_11220.

[Modules complete in this genome]
Phosphatidylethanolamine (PE) biosynthesis, PA => PS => PE (M00093)
